Pantothenate and CoA biosynthesis in Acinetobacter baumannii strain 1096995.4
Subsystem of iCN718 strain model 1096995.4, a genome-scale metabolic model of Acinetobacter baumannii strain 1096995.4. It holds 11 reactions and 10 genes.

1. Acetolactate synthase, EC 2.2.1.6
   H+ + 2 Pyruvate -> (S)-2-Acetolactate + CO2  (cytosol)
   Genes: ABAYE2836 or (ABAYE3239 and ABAYE3240)

2. 3-methyl-2-oxobutanoate hydroxymethyltransferase, EC 2.1.2.11
   3-Methyl-2-oxobutanoate + H2O + 5,10-Methylenetetrahydrofolate -> 2-Dehydropantoate + 5,6,7,8-Tetrahydrofolate  (cytosol)
   Genes: ABAYE3175

3. 2-dehydropantoate 2-reductase, EC 1.1.1.169
   2-Dehydropantoate + H+ + Nicotinamide adenine dinucleotide phosphate - reduced -> Nicotinamide adenine dinucleotide phosphate + (R)-Pantoate  (cytosol)
   Genes: ABAYE3238

4. Pantoate---beta-alanine ligase, EC 6.3.2.1
   Beta-Alanine + ATP C10H12N5O13P3 + (R)-Pantoate -> AMP C10H12N5O7P + 2 H+ + (R)-Pantothenate + Diphosphate  (cytosol)
   Genes: ABAYE3174

5. Pantothenate kinase, EC 2.7.1.33
   ATP C10H12N5O13P3 + (R)-Pantothenate -> D-4'-Phosphopantothenate + ADP C10H12N5O10P2 + H+  (cytosol)
   Genes: ABAYE3016

6. Phosphopantothenate-cysteine ligase, EC 6.3.2.5
   D-4'-Phosphopantothenate + CTP C9H12N3O14P3 + L-Cysteine -> N-((R)-4-Phosphopantothenoyl)-L-cysteine + CMP C9H12N3O8P + H+ + Diphosphate  (cytosol)
   Genes: ABAYE0524

7. Phosphopantothenoylcysteine decarboxylase, EC 4.1.1.36
   N-((R)-4-Phosphopantothenoyl)-L-cysteine + H+ -> CO2 + Pantetheine 4'-phosphate  (cytosol)
   Genes: ABAYE0524

8. Pantetheine-phosphate adenylyltransferase, EC 2.7.7.3
   ATP C10H12N5O13P3 + H+ + Pantetheine 4'-phosphate -> Dephospho-CoA + Diphosphate  (cytosol)
   Genes: ABAYE2969

9. Dephospho-CoA kinase, EC 2.7.1.24
   ATP C10H12N5O13P3 + Dephospho-CoA -> ADP C10H12N5O10P2 + Coenzyme A + H+  (cytosol)
   Genes: ABAYE3447

10. ATP:pantothenoyl-L-cysteine 4'-phosphotransferase, EC 2.7.1.33
   ATP C10H12N5O13P3 + N-Pantothenoylcysteine -> N-((R)-4-Phosphopantothenoyl)-L-cysteine + ADP C10H12N5O10P2 + H+  (cytosol)
   Genes: ABAYE3016

11. ATP:pantetheine 4'-phosphotransferase, EC 2.7.1.33, 2.7.1.34
   ATP C10H12N5O13P3 + Pantetheine -> ADP C10H12N5O10P2 + H+ + Pantetheine 4'-phosphate  (cytosol)
   Genes: ABAYE3016

Genes: ABAYE2836, ABAYE3239, ABAYE3240, ABAYE3175, ABAYE3238, ABAYE3174, ABAYE3016, ABAYE0524, ABAYE2969, ABAYE3447